Cardiolipin Biosynthesis CL(15:0/18:0/20:0/a-21:0) (SMP0221807, PW223500)

Organism: Homo sapiens
Category: Metabolic

Description
Cardiolipin (CL) is an important component of the inner mitochondrial membrane where it constitutes about 20% of the total lipid composition. It is essential for the optimal function of numerous enzymes that are involved in mitochondrial energy metabolism (Wikipedia). Cardiolipin biosynthesis occurs mainly in the mitochondria, but there also exists an alternative synthesis route for CDP-diacylglycerol that takes place in the endoplasmic reticulum. This second route may supplement this pathway. All membrane-localized enzymes are coloured dark green in the image. First, dihydroxyacetone phosphate (or glycerone phosphate) from glycolysis is used by the cytosolic enzyme glycerol-3-phosphate dehydrogenase [NAD(+)] to synthesize sn-glycerol 3-phosphate. Second, the mitochondrial outer membrane enzyme glycerol-3-phosphate acyltransferase esterifies an acyl-group to the sn-1 position of sn-glycerol 3-phosphate to form 1-acyl-sn-glycerol 3-phosphate (lysophosphatidic acid or LPA). Third, the enzyme 1-acyl-sn-glycerol-3-phosphate acyltransferase converts LPA into phosphatidic acid (PA or 1,2-diacyl-sn-glycerol 3-phosphate) by esterifying an acyl-group to the sn-2 position of the glycerol backbone. PA is then transferred to the inner mitochondrial membrane to continue cardiolipin synthesis. Fourth, magnesium-dependent phosphatidate cytidylyltransferase catalyzes the conversion of PA into CDP-diacylglycerol. Fifth, CDP-diacylglycerol--glycerol-3-phosphate 3-phosphatidyltransferase synthesizes phosphatidylglycerophosphate (PGP). Sixth, phosphatidylglycerophosphatase and protein-tyrosine phosphatase dephosphorylates PGP to form phosphatidylglycerol (PG). Last, cardiolipin synthase catalyzes the synthesis of cardiolipin by transferring a phosphatidyl group from a second CDP-diacylglycerol to PG. It requires a divalent metal cation cofactor.

Reactions among these elements
1. Dihydroxyacetone phosphate + NADH => Glycerol 3-phosphate + NAD; catalyst: Glycerol-3-phosphate dehydrogenase [NAD(+)], cytoplasmic (GPD1)
2. CDP-DG(15:0/15:0) + Glycerol 3-phosphate => PGP(15:0/15:0) + Cytidine monophosphate; catalyst: CDP-diacylglycerol--glycerol-3-phosphate 3-phosphatidyltransferase, mitochondrial

Proteins
Glycerol-3-phosphate dehydrogenase [NAD(+)], cytoplasmic (GPD1, P21695); 1-Acyl-sn-glycerol-3-phosphate acyltransferase epsilon (AGPAT5, Q9NUQ2); Phosphatidate cytidylyltransferase 2 (CDS2, O95674); CDP-diacylglycerol--glycerol-3-phosphate 3-phosphatidyltransferase, mitochondrial (PGS1, Q32NB8); Phosphatidylglycerophosphatase and protein-tyrosine phosphatase 1 (PTPMT1, Q8WUK0); Cardiolipin synthase (CRLS1, Q9UJA2); Glycerol-3-phosphate acyltransferase

Genes in the diagram
GPAM

Metabolites
CDP-DG(15:0/15:0); Coenzyme A; Cytidine monophosphate; Cytidine triphosphate; Dihydroxyacetone phosphate; Glycerol 3-phosphate; Hydrogen Ion; LysoPA(15:0/0:0); NAD; NADH; Oleoyl-CoA; PA(15:0/15:0); PG(16:0/16:0); PGP(15:0/15:0); Phosphate; Pyrophosphate; Tetradecanoyl-CoA ; Water

References
PMID 16678169, PMID 21173190, PMID 22409430, PMID 18238778, PMID 16460752, PMID 24549054, PMID 7772607, PMID 14702039, PMID 17974005